# Phospholipid Biosynthesis CL(15:0/15:1(9Z)/18:0/22:1(11Z)) (PW760932)

Organism: Escherichia coli
Category: Metabolic

## Description
Phospholipids are membrane components in E. coli. The major phospholipids of E. coli are phosphatidylethanolamine, phosphatidylglycerol and cardiolipin. All phospholipids contain sn-glycerol-3-phosphate esterified with fatty acids at the sn-1 and sn-2 positions. The reaction starts from a glycerone phosphate (dihydroxyacetone phosphate) produced in glycolysis. The glycerone phosphate is transformed to a sn-glycerol 3-phosphate (glycerol 3 phosphate) by NADPH driven glycerol-3-phosphate dehydrogenase. Sn-glycerol 3-phosphate is transformed to a 1-acyl-sn-glycerol 3-phosphate(1-oleyl-2-lyso-phosphatidate , 1-palmitoylglycerol 3-phosphate , 1-stearoyl-sn-glycerol 3-phosphate). This can be achieve by a sn-glycerol-3-phosphate 1-0-acyltransferase that interacts either with a long-chain acyl-CoA or with an acyl-[acp]. The 1-acyl-sn-glycerol 3-phosphate is transformed into a 1,2-diacyl-sn-glycerol 3-phosphate through a 1-acylglycerol-3-phosphate O-acyltransferase. This compound is then converted into a CPD-diacylglycerol through a CTP (phosphatidate cytididyltransferase. CPD-diacylglycerol can be transformed either to a L-1-phosphatidylserine or a L-1-phosphatidylglycerol-phosphate through a phosphatidylserine synthase or a phosphatidylglycerophosphate synthase respectively. The L-1-phosphatidylserine transforms into L-1-phosphatidylethanolamine through a phosphatidylserine decarboxylase, o the other hand L-1-phosphatidylglycerol-phosphate gets transformed into a L-1-phosphatidyl-glycerol through a phosphatidylglycerophosphatase. These 2 products combines produce a cardiolipin and a ethanolamine. The L-1 phosphatidyl-glycerol can also interact with cardiolipin synthase resulting in a glycerol and a cardiolipin.

## References
PMID 26443744